# Cardiolipin Biosynthesis CL(18:1(11Z)/18:2(9Z,12Z)/18:1(11Z)/18:2(9Z,12Z)) (SMP0028672, PW029549)

Organism: Homo sapiens
Category: Metabolic

## Reactions
1. NADH + Dihydroxyacetone phosphate + Hydrogen Ion => NAD + Glycerol 3-phosphate; catalyst: Glycerol-3-phosphate dehydrogenase [NAD(+)], cytoplasmic (GPD1)
2. Glycerol 3-phosphate + cis-Vaccenoyl-CoA => Coenzyme A + LPA(18:1(11Z)/0:0); catalyst: Glycerol-3-phosphate acyltransferase 1, mitochondrial (GPAM)
3. Linoleoyl-CoA + LPA(18:1(11Z)/0:0) => Coenzyme A + PA(18:1(11Z)/18:2(9Z,12Z)); catalyst: 1-acyl-sn-glycerol-3-phosphate acyltransferase epsilon (AGPAT5)
4. PA(18:1(11Z)/18:2(9Z,12Z)) + Cytidine triphosphate => CDP-DG(18:1(11Z)/18:2(9Z,12Z)) + Pyrophosphate; catalyst: Phosphatidate cytidylyltransferase 2 (CDS2); EC 2.7.7.41
5. CDP-DG(18:1(11Z)/18:2(9Z,12Z)) + Glycerol 3-phosphate => Cytidine monophosphate + PGP(18:1(11Z)/18:2(9Z,12Z)); catalyst: CDP-diacylglycerol--glycerol-3-phosphate 3-phosphatidyltransferase, mitochondrial (PGS1); EC 2.7.8.5
6. PGP(18:1(11Z)/18:2(9Z,12Z)) + Water => PG(18:1(11Z)/18:2(9Z,12Z)) + Phosphate; catalyst: Phosphatidylglycerophosphatase and protein-tyrosine phosphatase 1 (PTPMT1)
7. CDP-DG(18:1(11Z)/18:2(9Z,12Z)) + PG(18:1(11Z)/18:2(9Z,12Z)) => Cytidine monophosphate + CL(18:1(11Z)/18:2(9Z,12Z)/18:1(11Z)/18:2(9Z,12Z)); catalyst: Cardiolipin synthase (CRLS1)

## Linked pathways
Glycolysis via Dihydroxyacetone phosphate

## Proteins
Phosphatidate cytidylyltransferase 2 (CDS2, O95674); Cardiolipin synthase (CRLS1, Q9UJA2); CDP-diacylglycerol--glycerol-3-phosphate 3-phosphatidyltransferase, mitochondrial (PGS1, Q32NB8); Glycerol-3-phosphate acyltransferase 1, mitochondrial (GPAM, Q9HCL2); Glycerol-3-phosphate dehydrogenase [NAD(+)], cytoplasmic (GPD1, P21695); Phosphatidylglycerophosphatase and protein-tyrosine phosphatase 1 (PTPMT1, Q8WUK0); 1-acyl-sn-glycerol-3-phosphate acyltransferase epsilon (AGPAT5, Q9NUQ2)

## Metabolites
CDP-DG(18:1(11Z)/18:2(9Z,12Z)); CL(18:1(11Z)/18:2(9Z,12Z)/18:1(11Z)/18:2(9Z,12Z)); Coenzyme A; Cytidine monophosphate; Cytidine triphosphate; Dihydroxyacetone phosphate; Glycerol 3-phosphate; Hydrogen Ion; LPA(18:1(11Z)/0:0); Linoleoyl-CoA; NAD; NADH; PA(18:1(11Z)/18:2(9Z,12Z)); PG(18:1(11Z)/18:2(9Z,12Z)); PGP(18:1(11Z)/18:2(9Z,12Z)); Phosphate; Pyrophosphate; Water; cis-Vaccenoyl-CoA

## Summary
Cardiolipin (CL) is an important component of the inner mitochondrial membrane where it constitutes about 20% of the total lipid composition. It is essential for the optimal function of numerous enzymes that are involved in mitochondrial energy metabolism. (Wikipedia) Cardiolipin biosynthesis occurs mainly in the mitochondria, but there also exists an alternative synthesis route for CDP-diacylglycerol that takes place in the endoplasmic reticulum. This second route may supplement this pathway. All membrane-localized enzymes are coloured dark green in the image. First, dihydroxyacetone phosphate (or glycerone phosphate) from glycolysis is used by the cytosolic enzyme glycerol-3-phosphate dehydrogenase [NAD(+)] to synthesize sn-glycerol 3-phosphate. Second, the mitochondrial outer membrane enzyme glycerol-3-phosphate acyltransferase esterifies an acyl-group to the sn-1 position of sn-glycerol 3-phosphate to form 1-acyl-sn-glycerol 3-phosphate (lysophosphatidic acid or LPA). Third, the enzyme 1-acyl-sn-glycerol-3-phosphate acyltransferase converts LPA into phosphatidic acid (PA or 1,2-diacyl-sn-glycerol 3-phosphate) by esterifying an acyl-group to the sn-2 position of the glycerol backbone. PA is then transferred to the inner mitochondrial membrane to continue cardiolipin synthesis. Fourth, magnesium-dependent phosphatidate cytidylyltransferase catalyzes the conversion of PA into CDP-diacylglycerol. Fifth, CDP-diacylglycerol--glycerol-3-phosphate 3-phosphatidyltransferase synthesizes phosphatidylglycerophosphate (PGP). Sixth, phosphatidylglycerophosphatase and protein-tyrosine phosphatase dephosphorylates PGP to form phosphatidylglycerol (PG). Last, cardiolipin synthase catalyzes the synthesis of cardiolipin by transferring a phosphatidyl group from a second CDP-diacylglycerol to PG. It requires a divalent metal cation cofactor.

## References
PMID 16678169, PMID 21173190, PMID 22409430, PMID 18238778, PMID 16460752, PMID 24549054, PMID 7772607, PMID 14702039, PMID 17974005